Nucleotide Salvage Pathway in Escherichia coli str. K-12 substr. MG1655
Subsystem of iDMisotopomer (dmccloskey/SBaaS), a genome-scale metabolic model of Escherichia coli str. K-12 substr. MG1655. It holds 105 reactions and 46 genes.

1. adenylate kinase (ADK1), EC 2.7.4.3
   ATP + AMP -> 2 ADP  (cytoplasm)
   Genes: adk [b0474]

2. adentylate kinase (GTP) (ADK3), EC 2.7.4.10, 2.7.4.4
   GTP + AMP -> ADP + GDP  (cytoplasm)
   Genes: adk [b0474]

3. adenylate cyclase (ADNCYC), EC 4.6.1.1
   ATP -> Diphosphate + cAMP  (cytoplasm)
   Genes: cyaA [b3806]

4. 3',5'-cyclic-nucleotide phosphodiesterase (PDE1), EC 3.1.4.17, 3.1.4.53
   H2O + cAMP -> AMP + H+  (cytoplasm)
   Genes: dosP [b1489]

5. AMP nucleosidase (AMPN), EC 3.2.2.4
   AMP + H2O -> alpha-D-Ribose 5-phosphate + Adenine  (cytoplasm)
   Genes: amn [b1982]

6. adenine deaminase (ADD), EC 3.5.4.2
   H2O + Adenine + H+ -> Ammonium + Hypoxanthine  (cytoplasm)
   Genes: adeD [b3665]

7. hypoxanthine phosphoribosyltransferase (Hypoxanthine) (HXPRT), EC 2.4.2.8
   5-Phospho-alpha-D-ribose 1-diphosphate + Hypoxanthine -> IMP + Diphosphate  (cytoplasm)
   Genes: gpt [b0238] or hpt [b0125]

8. 5'-nucleotidase (IMP) (NTD11), EC 3.1.3.5, 3.1.3.99
   H2O + IMP -> Inosine + Phosphate  (cytoplasm)
   Genes: umpG [b2744]

9. insosine kinase (INSK), EC 2.7.1.73
   Inosine + ATP -> IMP + H+ + ADP  (cytoplasm)
   Genes: gsk [b0477]

10. purine-nucleoside phosphorylase (Inosine) (PUNP5), EC 2.4.2.1, 2.4.2.15
   Inosine + Phosphate -> alpha-D-Ribose 1-phosphate + Hypoxanthine  (cytoplasm)
   Genes: xapA [b2407] or deoD [b4384]

11. PUNP5_reverse
   alpha-D-Ribose 1-phosphate + Hypoxanthine -> Inosine + Phosphate  (cytoplasm)
   Genes: xapA [b2407] or deoD [b4384]

12. PUNP6_reverse
   2-Deoxy-D-ribose 1-phosphate + Hypoxanthine -> Deoxyinosine + Phosphate  (cytoplasm)
   Genes: xapA [b2407] or deoD [b4384]

13. purine-nucleoside phosphorylase (Deoxyinosine) (PUNP6), EC 2.4.2.1, 2.4.2.4
   Deoxyinosine + Phosphate -> 2-Deoxy-D-ribose 1-phosphate + Hypoxanthine  (cytoplasm)
   Genes: xapA [b2407] or deoD [b4384]

14. DURIPP_reverse
   Uracil + 2-Deoxy-D-ribose 1-phosphate -> Deoxyuridine + Phosphate  (cytoplasm)
   Genes: deoA [b4382] or deoD [b4384]

15. deoxyuridine kinase (ATP:Deoxyuridine) (DURIK1), EC 2.7.1.145, 2.7.1.21
   Deoxyuridine + ATP -> H+ + dUMP + ADP  (cytoplasm)
   Genes: tdk [b1238]

16. 5'-nucleotidase (dUMP) (NTD1), EC 3.1.3.5, 3.1.3.89
   dUMP + H2O -> Deoxyuridine + Phosphate  (cytoplasm)
   Genes: yfbR [b2291] or umpG [b2744] or yjjG [b4374]

17. deoxyuridine phosphorylase (DURIPP), EC 2.4.2.1, 2.4.2.2, 2.4.2.3
   Deoxyuridine + Phosphate -> Uracil + 2-Deoxy-D-ribose 1-phosphate  (cytoplasm)
   Genes: deoA [b4382] or deoD [b4384]

18. PUNP2_reverse
   2-Deoxy-D-ribose 1-phosphate + Adenine -> Deoxyadenosine + Phosphate  (cytoplasm)
   Genes: deoD [b4384]

19. Deoxyadenosine deaminase (DADA), EC 3.5.4.4
   H2O + Deoxyadenosine + H+ -> Deoxyinosine + Ammonium  (cytoplasm)
   Genes: add [b1623]

20. purine-nucleoside phosphorylase (Deoxyadenosine) (PUNP2), EC 2.4.2.1
   Phosphate + Deoxyadenosine -> 2-Deoxy-D-ribose 1-phosphate + Adenine  (cytoplasm)
   Genes: deoD [b4384]

21. PUNP4_reverse
   Guanine + 2-Deoxy-D-ribose 1-phosphate -> Deoxyguanosine + Phosphate  (cytoplasm)
   Genes: xapA [b2407] or deoD [b4384]

22. purine-nucleoside phosphorylase (Deoxyguanosine) (PUNP4), EC 2.4.2.1, 2.4.2.4
   Deoxyguanosine + Phosphate -> Guanine + 2-Deoxy-D-ribose 1-phosphate  (cytoplasm)
   Genes: xapA [b2407] or deoD [b4384]

23. TMDPP_reverse
   2-Deoxy-D-ribose 1-phosphate + Thymine -> Thymidine + Phosphate  (cytoplasm)
   Genes: deoA [b4382]

24. thymidine kinase (ATP:thymidine) (TMDK1), EC 2.7.1.145, 2.7.1.21
   Thymidine + ATP -> H+ + ADP + dTMP  (cytoplasm)
   Genes: tdk [b1238]

25. dTMP kinase (DTMPK), EC 2.7.4.12, 2.7.4.13, 2.7.4.9
   dTMP + ATP -> ADP + dTDP  (cytoplasm)
   Genes: tmk [b1098]

26. nucleoside-diphosphate kinase (ATP:dTDP) (NDPK4), EC 2.7.4.6
   dTDP + ATP -> ADP + dTTP  (cytoplasm)
   Genes: adk [b0474] or ndk [b2518]

27. Nucleoside triphosphate pyrophosphorylase (dttp) (NTPP7), EC 3.6.1.19, 3.6.1.9
   H2O + dTTP -> Diphosphate + dTMP + H+  (cytoplasm)
   Genes: mazG [b2781] or nudI [b2251]

28. 5'-nucleotidase (dTMP) (NTD5), EC 3.1.3.35, 3.1.3.5, 3.1.3.89
   H2O + dTMP -> Thymidine + Phosphate  (cytoplasm)
   Genes: yfbR [b2291] or umpG [b2744] or yjjG [b4374]

29. thymidine phosphorylase (TMDPP), EC 2.4.2.2, 2.4.2.4
   Thymidine + Phosphate -> 2-Deoxy-D-ribose 1-phosphate + Thymine  (cytoplasm)
   Genes: deoA [b4382]

30. guanine phosphoribosyltransferase (GUAPRT), EC 2.4.2.22, 2.4.2.7, 2.4.2.8
   5-Phospho-alpha-D-ribose 1-diphosphate + Guanine -> Diphosphate + GMP  (cytoplasm)
   Genes: gpt [b0238] or hpt [b0125]

31. guanylate kinase (GMP:ATP) (GK1), EC 2.7.4.8
   ATP + GMP -> GDP + ADP  (cytoplasm)
   Genes: gmk [b3648]

32. 5'-nucleotidase (GMP) (NTD9), EC 3.1.3.5
   H2O + GMP -> Guanosine + Phosphate  (cytoplasm)
   Genes: umpG [b2744]

33. guanosine kinase (GSNK), EC 2.7.1.73
   Guanosine + ATP -> H+ + ADP + GMP  (cytoplasm)
   Genes: gsk [b0477]

34. purine-nucleoside phosphorylase (Guanosine) (PUNP3), EC 2.4.2.1, 2.4.2.15
   Guanosine + Phosphate -> Guanine + alpha-D-Ribose 1-phosphate  (cytoplasm)
   Genes: xapA [b2407] or deoD [b4384]

35. PUNP3_reverse
   Guanine + alpha-D-Ribose 1-phosphate -> Guanosine + Phosphate  (cytoplasm)
   Genes: xapA [b2407] or deoD [b4384]

36. PUNP1_reverse
   Adenine + alpha-D-Ribose 1-phosphate -> Adenosine + Phosphate  (cytoplasm)
   Genes: deoD [b4384]

37. Adenosine deaminase (ADA), EC 3.5.4.4
   H2O + Adenosine + H+ -> Ammonium + Inosine  (cytoplasm)
   Genes: add [b1623]

38. adenosine kinase (ADNK1), EC 2.7.1.20, 2.7.1.74
   Adenosine + ATP -> H+ + AMP + ADP  (cytoplasm)
   Genes: adk [b0474]

39. purine-nucleoside phosphorylase (Adenosine) (PUNP1), EC 2.4.2.1
   Phosphate + Adenosine -> alpha-D-Ribose 1-phosphate + Adenine  (cytoplasm)
   Genes: deoD [b4384]

40. adenine phosphoribosyltransferase (ADPT), EC 2.4.2.7, 2.4.2.8
   5-Phospho-alpha-D-ribose 1-diphosphate + Adenine -> Diphosphate + AMP  (cytoplasm)
   Genes: apt [b0469]

41. PUNP7_reverse
   Xanthine + alpha-D-Ribose 1-phosphate -> Xanthosine + Phosphate  (cytoplasm)
   Genes: xapA [b2407]

42. purine-nucleoside phosphorylase (Xanthosine) (PUNP7), EC 2.4.2.-, 2.4.2.1
   Xanthosine + Phosphate -> Xanthine + alpha-D-Ribose 1-phosphate  (cytoplasm)
   Genes: xapA [b2407]

43. PYNP2r_reverse
   Uracil + alpha-D-Ribose 1-phosphate -> Uridine + Phosphate  (cytoplasm)
   Genes: udp [b3831]

44. pyrimidine-nucleoside phosphorylase (uracil) (PYNP2r), EC 2.4.2.2, 2.4.2.3
   Uridine + Phosphate -> Uracil + alpha-D-Ribose 1-phosphate  (cytoplasm)
   Genes: udp [b3831]

45. uracil phosphoribosyltransferase (UPPRT), EC 2.4.2.9
   Uracil + 5-Phospho-alpha-D-ribose 1-diphosphate -> Diphosphate + UMP  (cytoplasm)
   Genes: upp [b2498]

46. 5'-nucleotidase (UMP) (NTD2), EC 3.1.3.5
   H2O + UMP -> Uridine + Phosphate  (cytoplasm)
   Genes: umpG [b2744] or yjjG [b4374]

47. uridine kinase (GTP:Uridine) (URIK2), EC 2.7.1.48
   GTP + Uridine -> GDP + H+ + UMP  (cytoplasm)
   Genes: udk [b2066]

48. UMP kinase (UMPK), EC 2.7.4.14, 2.7.4.22, 2.7.4.4
   ATP + UMP -> ADP + UDP  (cytoplasm)
   Genes: cmk [b0910] or pyrH [b0171]

49. DURADx_reverse
   Uracil + NADH + H+ -> 5,6-dihydrouracil + NAD+  (cytoplasm)
   Genes: preA [b2147] and preT [b2146]

50. dihydrouracil dehydrogenase (NAD) (DURADx), EC 1.3.1.1
   NAD+ + 5,6-dihydrouracil -> H+ + Uracil + NADH  (cytoplasm)
   Genes: preA [b2147] and preT [b2146]

51. xanthine phosphoribosyltransferase (XPPT), EC 2.4.2.22, 2.4.2.8
   Xanthine + 5-Phospho-alpha-D-ribose 1-diphosphate -> Xanthosine 5'-phosphate + Diphosphate  (cytoplasm)
   Genes: gpt [b0238]

52. 5'-nucleotidase (XMP) (NTD10), EC 3.1.3.5
   Xanthosine 5'-phosphate + H2O -> Xanthosine + Phosphate  (cytoplasm)
   Genes: umpG [b2744]

53. thymidylate synthase (TMDS), EC 2.1.1.45
   dUMP + 5,10-Methylenetetrahydrofolate -> dTMP + 7,8-Dihydrofolate  (cytoplasm)
   Genes: thyA [b2827]

54. Ap4A synthetase (AP4AS), EC 2.7.7
   H+ + 2 ATP -> Diphosphate + P1,P4-Bis(5'-adenosyl) tetraphosphate  (cytoplasm)
   Genes: lysU [b4129]

55. Ap4A hydrolase (AP4AH), EC 3.6.1.41
   H2O + P1,P4-Bis(5'-adenosyl) tetraphosphate -> 2 H+ + 2 ADP  (cytoplasm)
   Genes: apaH [b0049]

56. ATP amine hydrolysis (spontaneous) (ATPHs), EC 3.5.4.17, 3.5.4.18
   ATP + H2O + H+ -> ITP + Ammonium  (cytoplasm)
   Genes: none (spontaneous)

57. adentylate kinase (ITP) (ADK4)
   AMP + ITP -> ADP + IDP  (cytoplasm)
   Genes: adk [b0474]

58. nucleoside-triphosphatase (ITP) (NTP10), EC 3.6.1, 3.6.1.5
   ITP + H2O -> IDP + H+ + Phosphate  (cytoplasm)
   Genes: rsgA [b4161] or yjjX [b4394]

59. Nucleoside triphosphate pyrophosphorylase (itp) (NTPP9), EC 3.6.1.-, 3.6.1.8, 3.6.1.9
   H2O + ITP -> IMP + Diphosphate + H+  (cytoplasm)
   Genes: rdgB [b2954]

60. CMP nucleosidase (CMPN), EC 3.2.2.10
   H2O + CMP -> alpha-D-Ribose 5-phosphate + Cytosine  (cytoplasm)

61. Cytosine deaminase (CSND), EC 3.5.4.1
   H2O + Cytosine + H+ -> Uracil + Ammonium  (cytoplasm)
   Genes: codA [b0337]

62. cytidylate kinase (CMP) (CYTK1), EC 2.7.4.14, 2.7.4.25
   CMP + ATP -> CDP + ADP  (cytoplasm)
   Genes: cmk [b0910]

63. nucleoside-diphosphate kinase (ATP:CDP) (NDPK3), EC 2.7.4.6
   CDP + ATP -> ADP + CTP  (cytoplasm)
   Genes: ndk [b2518] or adk [b0474]

64. nucleoside-triphosphatase (CTP) (NTP5), EC 3.6.1.15, 3.6.1.5
   CTP + H2O -> CDP + H+ + Phosphate  (cytoplasm)
   Genes: rsgA [b4161]

65. ribonucleoside-diphosphate reductase (CDP) (RNDR3), EC 1.17.4.1
   Reduced thioredoxin + CDP -> Oxidized thioredoxin + H2O + dCDP  (cytoplasm)
   Genes: ((nrdA [b2234] and nrdB [b2235]) and trxA [b3781]) or ((nrdA [b2234] and nrdB [b2235]) and trxC [b2582])

66. nucleoside-diphosphate kinase (ATP:dCDP) (NDPK7), EC 2.7.4.6
   dCDP + ATP -> ADP + dCTP  (cytoplasm)
   Genes: adk [b0474] or ndk [b2518]

67. Nucleoside triphosphate pyrophosphorylase (dctp) (NTPP3), EC 3.6.1.12, 3.6.1.65, 3.6.1.9
   H2O + dCTP -> Diphosphate + H+ + dCMP  (cytoplasm)
   Genes: mazG [b2781] or nudI [b2251] or nudG [b1759]

68. cytidylate kinase (dCMP) (CYTK2), EC 2.7.4.13, 2.7.4.14, 2.7.4.25
   ATP + dCMP -> ADP + dCDP  (cytoplasm)
   Genes: cmk [b0910]

69. 5'-nucleotidase (dCMP) (NTD3), EC 3.1.3.5, 3.1.3.89
   H2O + dCMP -> Deoxycytidine + Phosphate  (cytoplasm)
   Genes: umpG [b2744] or yfbR [b2291]

70. deoxycytidine deaminase (DCYTD), EC 3.5.4.5
   Deoxycytidine + H2O + H+ -> Ammonium + Deoxyuridine  (cytoplasm)
   Genes: cdd [b2143]

71. NDPK7_reverse
   ADP + dCTP -> dCDP + ATP  (cytoplasm)
   Genes: adk [b0474] or ndk [b2518]

72. Nucleoside triphosphate pyrophosphorylase (ctp) (NTPP4), EC 3.6.1.65, 3.6.1.8, 3.6.1.9
   CTP + H2O -> Diphosphate + CMP + H+  (cytoplasm)
   Genes: nudG [b1759] or mazG [b2781]

73. guanylate cyclase (GUACYC), EC 4.6.1.1, 4.6.1.2
   GTP -> Diphosphate + 3',5'-Cyclic GMP  (cytoplasm)

74. 3',5'-cyclic-nucleotide phosphodiesterase (PDE4), EC 3.1.4.17, 3.1.4.35
   H2O + 3',5'-Cyclic GMP -> H+ + GMP  (cytoplasm)
   Genes: dosP [b1489]

75. nucleoside-diphosphate kinase (ATP:GDP) (NDPK1), EC 2.7.4.6
   GDP + ATP -> GTP + ADP  (cytoplasm)
   Genes: adk [b0474] or ndk [b2518]

76. nucleoside-diphosphate kinase (ATP:UDP) (NDPK2), EC 2.7.4.6
   ATP + UDP -> UTP + ADP  (cytoplasm)
   Genes: adk [b0474] or ndk [b2518]

77. Nucleoside triphosphate pyrophosphorylase (utp) (NTPP8), EC 3.6.1.8, 3.6.1.9
   H2O + UTP -> Diphosphate + H+ + UMP  (cytoplasm)
   Genes: mazG [b2781]

78. 5'-nucleotidase (CMP) (NTD4), EC 3.1.3.5, 3.1.3.91
   H2O + CMP -> Phosphate + Cytidine  (cytoplasm)
   Genes: umpG [b2744]

79. cytidine deaminase (CYTD), EC 3.5.4.5
   H2O + Cytidine + H+ -> Uridine + Ammonium  (cytoplasm)
   Genes: cdd [b2143]

80. cytidine kinase (GTP) (CYTDK2), EC 2.7.1.213, 2.7.1.48
   GTP + Cytidine -> GDP + CMP + H+  (cytoplasm)
   Genes: udk [b2066]

81. 5'-nucleotidase (AMP) (NTD7), EC 3.1.3.5
   AMP + H2O -> Adenosine + Phosphate  (cytoplasm)
   Genes: umpG [b2744]

82. nucleoside-triphosphatase (ATP) (NTP1), EC 3.6.1.15, 3.6.1.3, 3.6.1.5
   H2O + ATP -> H+ + ADP + Phosphate  (cytoplasm)
   Genes: hscC [b0650] or rsgA [b4161]

83. nucleoside-triphosphatase (GTP) (NTP3), EC 3.6.1.15, 3.6.1.5, 3.6.5.1
   GTP + H2O -> GDP + H+ + Phosphate  (cytoplasm)
   Genes: rsgA [b4161]

84. Nucleoside triphosphate pyrophosphorylase (gtp) (NTPP2), EC 3.6.1.-, 3.6.1.8, 3.6.1.9
   GTP + H2O -> Diphosphate + H+ + GMP  (cytoplasm)
   Genes: mutT [b0099] or mazG [b2781]

85. Nucleoside triphosphate pyrophosphorylase (atp) (NTPP6), EC 3.6.1.8, 3.6.1.9
   ATP + H2O -> Diphosphate + AMP + H+  (cytoplasm)
   Genes: mazG [b2781]

86. Nucleoside triphosphate tripolyhydrolase (NTPTP2)
   GTP + H2O -> Guanosine + Inorganic triphosphate  (cytoplasm)
   Genes: dgt [b0160]

87. ribonucleoside-diphosphate reductase (ADP) (RNDR1), EC 1.17.4.1
   Reduced thioredoxin + ADP -> Oxidized thioredoxin + H2O + dADP  (cytoplasm)
   Genes: ((nrdA [b2234] and nrdB [b2235]) and trxC [b2582]) or ((nrdA [b2234] and nrdB [b2235]) and trxA [b3781])

88. nucleoside-diphosphate kinase (ATP:dADP) (NDPK8), EC 2.7.4.6
   dADP + ATP -> dATP + ADP  (cytoplasm)
   Genes: adk [b0474] or ndk [b2518]

89. dATP amine hydrolysis (spontaneous) (DATPHs)
   H2O + dATP + H+ -> Ammonium + dITP  (cytoplasm)
   Genes: none (spontaneous)

90. Nucleoside triphosphate pyrophosphorylase (ditp) (NTPP10), EC 3.6.1.-, 3.6.1.66
   H2O + dITP -> Diphosphate + H+ + dIMP  (cytoplasm)
   Genes: rdgB [b2954]

91. 5'-nucleotidase (dIMP) (NTD12)
   H2O + dIMP -> Deoxyinosine + Phosphate  (cytoplasm)
   Genes: yfbR [b2291] or umpG [b2744]

92. Nucleoside triphosphate pyrophosphorylase (datp) (NTPP5), EC 3.6.1.19, 3.6.1.9
   H2O + dATP -> Diphosphate + dAMP + H+  (cytoplasm)
   Genes: mazG [b2781] or nudB [b1865]

93. deoxyadenylate kinase (DADK), EC 2.7.4.11, 2.7.4.13, 2.7.4.3
   ATP + dAMP -> dADP + ADP  (cytoplasm)
   Genes: adk [b0474]

94. DADK_reverse
   ADP + dADP -> dAMP + ATP  (cytoplasm)
   Genes: adk [b0474]

95. 5'-nucleotidase (dAMP) (NTD6), EC 3.1.3.5, 3.1.3.89
   H2O + dAMP -> Deoxyadenosine + Phosphate  (cytoplasm)
   Genes: yfbR [b2291] or umpG [b2744]

96. NDPK8_reverse
   dATP + ADP -> ATP + dADP  (cytoplasm)
   Genes: adk [b0474] or ndk [b2518]

97. ribonucleoside-diphosphate reductase (GDP) (RNDR2), EC 1.17.4.1
   GDP + Reduced thioredoxin -> H2O + Oxidized thioredoxin + dGDP  (cytoplasm)
   Genes: ((nrdA [b2234] and nrdB [b2235]) and trxA [b3781]) or ((nrdA [b2234] and nrdB [b2235]) and trxC [b2582])

98. nucleoside-diphosphate kinase (ATP:dGDP) (NDPK5), EC 2.7.4.6
   dGDP + ATP -> ADP + dGTP  (cytoplasm)
   Genes: adk [b0474] or ndk [b2518]

99. Nucleoside triphosphate pyrophosphorylase (dgtp) (NTPP1), EC 3.6.1.-, 3.6.1.19, 3.6.1.9
   H2O + dGTP -> H+ + Diphosphate + dGMP  (cytoplasm)
   Genes: mutT [b0099] or mazG [b2781]

100. deoxyguanylate kinase (dGMP:ATP) (DGK1), EC 2.7.4.12, 2.7.4.13, 2.7.4.8
   dGMP + ATP -> dGDP + ADP  (cytoplasm)
   Genes: gmk [b3648]

101. DGK1_reverse
   ADP + dGDP -> ATP + dGMP  (cytoplasm)
   Genes: gmk [b3648]

102. 5'-nucleotidase (dGMP) (NTD8), EC 3.1.3.5, 3.1.3.89
   H2O + dGMP -> Deoxyguanosine + Phosphate  (cytoplasm)
   Genes: yfbR [b2291] or umpG [b2744]

103. Nucleoside triphosphate tripolyhydrolase (NTPTP1), EC 3.1.5.1
   H2O + dGTP -> Deoxyguanosine + Inorganic triphosphate  (cytoplasm)
   Genes: dgt [b0160]

104. NDPK5_reverse
   ADP + dGTP -> dGDP + ATP  (cytoplasm)
   Genes: adk [b0474] or ndk [b2518]

105. udp_to_dump_aerobic
   Reduced thioredoxin + ATP + UDP -> Diphosphate + H+ + dUMP + Oxidized thioredoxin + ADP  (cytoplasm)

Genes: add, adeD, adk, cyaA, apt, amn, apaH, lysU, codA, cdd, udk, cmk, gmk, tmk, preA, preT, tdk, deoA, deoD, gsk, gpt, hpt, ndk, yfbR, umpG, yjjG, hscC, rsgA, yjjX, mutT, mazG, rdgB, nudI, nudG, nudB, dgt, dosP, xapA, udp, nrdA, nrdB, trxC, trxA, thyA, pyrH, upp